MegaModel for ASV00125;seqs=240088;samples=1074 from 3 members (ModelSEED/MicrobiomeNotebooks): Methionine Metabolism
Organism: an organism or community that the file does not name
6 reactions and 7 genes.
The model file names no subsystems; reactions are grouped by the subsystem or pathway that their identifiers have in BiGG, VMH, KEGG or MetaCyc, so a group may be only a fragment of its pathway.

1. O-acetylhomoserine (thiol)-lyase, EC 2.5.1.49
   O-Acetyl-L-homoserine + Hydrogen sulfide => Acetate + proton + L-homocysteine  (cytosol)
   Genes: ASJ35_RS16110 or ASJ35_RS01855

2. cystathionine b-lyase, EC 4.4.1.8
   L-cystathionine + Water => L-homocysteine + Ammonium + Pyruvate  (cytosol)
   Genes: ASJ35_RS14915

3. homoserine O-succinyltransferase, EC 2.3.1.46
   Succinyl-CoA + L-homoserine => O-Succinyl-L-homoserine + Coenzyme A  (cytosol)
   Genes: ASJ35_RS13910

4. O-succinylhomoserine lyase (H2S), irreversible, EC 4.2.99.9
   Hydrogen sulfide + O-Succinyl-L-homoserine => proton + L-homocysteine + Succinate  (cytosol)
   Genes: ASJ35_RS01855 or ASJ35_RS16110

5. Methionine Adenosyltransferase, EC 2.5.1.6
   ATP + Water + L-methionine => S-Adenosyl-L-methionine + hydrogenphosphate + Diphosphate  (cytosol)
   Genes: ASJ35_RS18175 or ASJ35_RS17215

6. S-ribosylhomocysteine cleavage enzyme, EC 4.4.1.21
   S-Ribosyl-L-homocysteine => 4,5-dihydroxy-2,3-pentanedione + L-homocysteine  (cytosol)
   Genes: TQ39_RS00180

Genes: ASJ35_RS16110, ASJ35_RS01855, ASJ35_RS14915, ASJ35_RS13910, ASJ35_RS18175, ASJ35_RS17215, TQ39_RS00180